Glycerolipid metabolism in an organism or community that the file does not name
Subsystem of N2E2_metabolic_model_Dmed_v2_KBase_model (oerbilgin/sandbox), a genome-scale metabolic model of an organism or community that the file does not name. It holds 3 reactions and 21 genes.
The model file names no subsystems; reactions are grouped by the subsystem or pathway that their identifiers have in BiGG, VMH, KEGG or MetaCyc, so a group may be only a fragment of its pathway.

1. ATP:glycerol 3-phosphotransferase (rxn00615_c0), EC 2.7.1.30
   ATP + Glycerol ⇌ ADP + H+ + Glycerol-3-phosphate  (cytosol_0)
   Genes: N2E2_annotated_genome.CDS.11426

2. Glycerol:NAD+ oxidoreductase (rxn00763_c0), EC 1.1.1.-, 1.1.1.1, 1.1.1.21
   NAD + Glycerol ⇌ NADH + H+ + D-Glyceraldehyde  (cytosol_0)
   Genes: N2E2_annotated_genome.CDS.7098 or N2E2_annotated_genome.CDS.7433 or N2E2_annotated_genome.CDS.6001 or N2E2_annotated_genome.CDS.10966 or N2E2_annotated_genome.CDS.8298 or N2E2_annotated_genome.CDS.8866 or N2E2_annotated_genome.CDS.8714

3. D-Glyceraldehyde:NAD+ oxidoreductase (rxn01286_c0), EC 1.2.1.3
   H2O + NAD + D-Glyceraldehyde → NADH + 2 H+ + Glycerate  (cytosol_0)
   Genes: N2E2_annotated_genome.CDS.11137 or N2E2_annotated_genome.CDS.10498 or N2E2_annotated_genome.CDS.11120 or N2E2_annotated_genome.CDS.9225 or N2E2_annotated_genome.CDS.11529 or N2E2_annotated_genome.CDS.9253 or N2E2_annotated_genome.CDS.8715 or N2E2_annotated_genome.CDS.9297 or N2E2_annotated_genome.CDS.9129 or N2E2_annotated_genome.CDS.10707 or N2E2_annotated_genome.CDS.8658 or N2E2_annotated_genome.CDS.9248 or N2E2_annotated_genome.CDS.9283